Anabaena_sp__90_net_KBase_model (jackmeersman/ComputationalBiologyResearch): Methane metabolism
Organism: Anabaena sp. 90
4 reactions and 6 genes.
The model file names no subsystems; reactions are grouped by the subsystem or pathway that their identifiers have in BiGG, VMH, KEGG or MetaCyc, so a group may be only a fragment of its pathway.

- NAD + S-(Hydroxymethyl)glutathione <=> NADH + H+ + S-Formylglutathione in the cytosol_0. S-(hydroxymethyl)glutathione dehydrogenase (EC 1.-.-.-, 1.1.1.284), encoded by kb|g.26751.CDS.4873 or kb|g.26751.CDS.4570.
- ATP + D-fructose-6-phosphate <=> ADP + H+ + D-fructose-1,6-bisphosphate in the cytosol_0. ATP:D-fructose-6-phosphate 1-phosphotransferase (EC 2.7.1.11), encoded by kb|g.26751.CDS.2095.
- H2O + D-fructose-1,6-bisphosphate => Phosphate + D-fructose-6-phosphate in the cytosol_0. D-Fructose-1,6-bisphosphate 1-phosphohydrolase (EC 3.1.3.11), encoded by ((kb|g.26751.CDS.3323)) or ((kb|g.26751.CDS.3631)).
- D-fructose-1,6-bisphosphate <=> Glycerone-phosphate + Glyceraldehyde3-phosphate in the cytosol_0. D fructose 1 6 bisphosphate D glyceraldehyde 3 phosphate lyase glycerone phosphate forming (EC 4.1.2.13), encoded by kb|g.26751.CDS.3755.

Genes: kb|g.26751.CDS.2095, kb|g.26751.CDS.4873, kb|g.26751.CDS.4570, kb|g.26751.CDS.3323, kb|g.26751.CDS.3631, kb|g.26751.CDS.3755